Pentose and glucuronate interconversions in an organism or community that the file does not name
Subsystem of SRR9206195.asm1 (Gibbons-Lab/2021_microbiome_course_data), a genome-scale metabolic model of an organism or community that the file does not name. It holds 3 reactions and 2 genes.
The model file names no subsystems; reactions are grouped by the subsystem or pathway that their identifiers have in BiGG, VMH, KEGG or MetaCyc, so a group may be only a fragment of its pathway.

reaction | equation | compartment | EC | gene rule | PMID
ABFA: Alpha-N-arabinofuranosidase | Alpha-L-Arabinan (3 subunits) + 2 H2O → 3 L-Arabinose | extracellular space | - | k141_34_21 | -
ABTpp2: D-arabinitol transport in via proton symporter | D-Arabitol [extracellular space] + H+ [extracellular space] → D-Arabitol [cytosol] + H+ [cytosol] | several | - | k141_33_204 | -
ABTDG: D-arabitol dehydrogenase | D-Arabitol + NAD+ ⇌ H+ + NADH + D-Xylulose | cytosol | 1.1.1.11 | - | -